A KEGG organism pathway
Organism: Streptococcus thermophilus JIM 8232 (Prokaryotes > Bacteria > Bacilli > Streptococcus)
The steps and any description are KEGG's general ones. This genome's genes are matched to them by orthology.
Only part of this genome's gene assignments is listed here.

Reactions
  3-Vinylcatechol => 2-Hydroxy-6-oxoocta-2,4,7-trienoate. 3-Vinylcatechol + Oxygen <=> 2-Hydroxy-6-oxoocta-2,4,7-trienoate (R05404, EC 1.13.11.2). Catalysed by catechol 2,3-dioxygenase: STH8232_1566.

The pathway described above: Styrene degradation - Streptococcus thermophilus JIM 8232
KEGG pathway stu00643
Class: Metabolism > Xenobiotics biodegradation and metabolism
